One subsystem of 371601.815 (emmamglass/ProbioticsAndWomensHealth), a genome-scale metabolic model of Bacteroides xylanisolvens: 3 reactions and 4 genes.
The model file names no subsystems; reactions are grouped by the subsystem or pathway that their identifiers have in BiGG, VMH, KEGG or MetaCyc, so a group may be only a fragment of its pathway.
The model names genes by KEGG entries, such as vei:Veis_0353. These are probably homologs, not this organism's own genes.

reaction | equation | compartment | EC | gene rule | PMID
Acrylamidase | Acrylamide + H2O -> Acrylate + NH3 | cytosol | 3.5.1.4 | vei:Veis_0353 or lagg:B0E33_10030 | -
rxn03799 | Acetyl-CoA + Acrylate <-> Acetate + Acrylyl-CoA | cytosol | 2.8.3.12 | acou:A5CBH24_21700 | -
rxn03704 | 3-Vinylcatechol + O2 -> 2-Hydroxy-6-oxoocta-2,4,7-trienoate + H+ | cytosol | 1.13.11.2 | sdj:NCTC13534_00262 | -

Genes: vei:Veis_0353, lagg:B0E33_10030, sdj:NCTC13534_00262, acou:A5CBH24_21700

Subsystem: Styrene degradation